One subsystem of AGORA2 Salmonella enterica subsp enterica serovar Newport str SL254, a genome-scale metabolic model of Salmonella enterica subsp enterica serovar Newport str SL254, version 2.01: 4 reactions and 7 genes.

reaction | equation | compartment | EC | gene rule | PMID
Diphosphomevalonate Decarboxylase, Cytosol | (R)-5-Diphosphomevalonate + ATP → ADP + Carbon dioxide + Isopentenyl diphosphate + hydrogenphosphate | cytosol | - | WP_000137628.1 | -
Isopentenyl-Diphosphate D-Isomerase | Isopentenyl diphosphate ⇌ Dimethylallyl diphosphate | cytosol | 5.3.3.2 | MB33_RS03565 or WP_000133986.1 | -
(2E,6E)-farnesyl-diphosphate diphosphate-lyase(alpha-farnesene-forming) | Farnesyl diphosphate ⇌ alpha-Farnesene + Diphosphate | cytosol | - | MB33_RS06495 or WP_000918456.1 | -
Mevalonate Kinase (ATP) Cytosol | ATP + (R)-mevalonate → (R)-5-phosphonatomevalonate(3-) + ADP + proton | cytosol | - | MB33_RS01195 or WP_001219276.1 | -

Subsystem: Squalene and cholesterol synthesis